One subsystem of AGORA 1.03 Escherichia albertii KF1, a genome-scale metabolic model of Escherichia albertii KF1: 21 reactions and 17 genes.

- cellobiose + H2O <=> 2 beta D-glucose in the cytosol. 1,4-beta-D-Glucan glucohydrolase, reversible, encoded by g.214925.CDS.3951.
- ATP + cellobiose => 6-Phospho-beta-D-glucosyl-(1,4)-D-glucose + ADP + H+ in the cytosol. beta-glucoside kinase, cellobiose kinase, encoded by g.214925.CDS.202.
- ADP alpha-D-glucoside(2-) => ADP + Glycogen + H+ in the cytosol. glycogen synthase (ADPGlc) (EC 2.4.1.21), encoded by g.214925.CDS.2278.
- Glycogen + phosphate => D-Glucose 1-phosphate in the cytosol. glycogen phosphorylase, encoded by g.214925.CDS.2236 or g.214925.CDS.2412.
- 3-Phospho-D-glyceroyl phosphate + D-Glucose 1-phosphate <=> 3-Phospho-D-glycerate + Alpha-D-Glucose 1,6-bisphosphate in the cytosol. 3 phospho D glyceroyl phosphate alpha D glucose 1 phosphate 6 phosphotransferase, encoded by g.214925.CDS.2020.
- maltopentaose + phosphate <=> D-Glucose 1-phosphate + Maltotetraose in the cytosol. Maltodextrin phosphorylase (maltopentaose) (EC 2.4.1.1), encoded by g.214925.CDS.2236.
- Maltohexaose + phosphate <=> D-Glucose 1-phosphate + maltopentaose in the cytosol. Maltodextrin phosphorylase (maltohexaose) (EC 2.4.1.1), encoded by g.214925.CDS.2236.
- maltoheptaose + phosphate <=> D-Glucose 1-phosphate + Maltohexaose in the cytosol. Maltodextrin phosphorylase (maltoheptaose) (EC 2.4.1.1), encoded by g.214925.CDS.2236.
- Maltose + Maltohexaose => D-glucose + maltoheptaose in the cytosol. Amylomaltase (maltohexaose) (EC 2.4.1.25), encoded by g.214925.CDS.2118.
- Maltose + maltopentaose => D-glucose + Maltohexaose in the cytosol. Amylomaltase (maltopentaose) (EC 2.4.1.25), encoded by g.214925.CDS.2118.
- Maltose + Maltotetraose => D-glucose + maltopentaose in the cytosol. Amylomaltase (maltotetraose) (EC 2.4.1.25), encoded by g.214925.CDS.2118.
- H2O + Maltose 6-phosphate => D-Glucose 6-phosphate + D-glucose in the cytosol. maltose-6-phosphate hydrolase, encoded by g.214925.CDS.2844.
- D-Glucose 6-phosphate + UDPglucose => H+ + alpha,alpha-Trehalose 6-phosphate + UDP in the cytosol. alpha,alpha-trehalose-phosphate synthase (UDP-forming) (EC 2.4.1.15), encoded by g.214925.CDS.4571.
- H2O + alpha,alpha-Trehalose 6-phosphate => D-Glucose 6-phosphate + D-glucose in the cytosol. trehalose-6-phosphate hydrolase (EC 3.2.1.122, 3.2.1.93), encoded by g.214925.CDS.1756.
- H2O + alpha,alpha-Trehalose 6-phosphate => phosphate + Trehalose in the cytosol. trehalose-phosphatase (EC 3.1.3.12), encoded by g.214925.CDS.4647.
- Trehalose <=> Maltose in the cytosol. maltose trehalose isomerase (EC 5.4.99.16), encoded by g.214925.CDS.3525.
- Maltose + maltotriose => D-glucose + Maltotetraose in the cytosol. Amylomaltase (maltotriose) (EC 2.4.1.25), encoded by g.214925.CDS.2118.
- H2O + Maltose => 2 D-glucose in the cytosol. Alpha-Glucosidase (EC 3.2.1.20), encoded by g.214925.CDS.1400.
- Acetyl-CoA + Maltose <=> Acetyl-maltose + CoA in the cytosol. maltose O-acetyltransferase (EC 2.3.1.79), encoded by g.214925.CDS.1875.
- H2O + Trehalose => 2 D-glucose in the cytosol. Alpha, Alpha-Trehalase (EC 3.2.1.28), encoded by g.214925.CDS.18 or g.214925.CDS.2819.
- H2O + UDPglucose => D-Glucose 1-phosphate + 2 H+ + UMP in the cytosol. UDPglucose Pyrophosphohydrolase (EC 3.6.1.45, 3.6.1.8, 3.6.1.9), encoded by g.214925.CDS.939.

Subsystem: Starch and sucrose metabolism